Ubiquinone and other terpenoid-quinone biosynthesis in Apilactobacillus kunkeei DSM 12361 = ATCC 700308
Subsystem of Lactobacillus kunkeei DSM 12361 = ATCC 700308 (Tjmoutinho/Lactobacillus), a genome-scale metabolic model of Apilactobacillus kunkeei DSM 12361 = ATCC 700308. It holds 7 reactions and 2 genes.
The model file names no subsystems; reactions are grouped by the subsystem or pathway that their identifiers have in BiGG, VMH, KEGG or MetaCyc, so a group may be only a fragment of its pathway.

- 2-Oxoglutarate + L-Tyrosine <-> L-Glutamate + p-hydroxyphenylpyruvate in the cytosol. L-Tyrosine:2-oxoglutarate aminotransferase (EC 2.6.1.1, 2.6.1.5, 2.6.1.57), encoded by 1423768_._3_._peg_._1068 or 1423768_._3_._peg_._19.
- S-Adenosyl-L-methionine + 2-Octaprenyl-6-methoxy-1,4-benzoquinone -> S-Adenosyl-homocysteine + H+ + 2-Octaprenyl-3-methyl-6-methoxy-1,4-benzoquinone in the cytosol. rxn03397_c (EC 2.1.1.201), no gene assigned.
- NADPH + O2 + H+ + 2-Octaprenyl-3-methyl-6-methoxy-1,4-benzoquinone -> H2O + NADP + 2-Octaprenyl-3-methyl-5-hydroxy-6-methoxy-1,4-benzoquinone in the cytosol. 2-Octaprenyl-3-methyl-6-methoxy-1,4-benzoquinone ,NADPH2:oxygen oxidoreductase (EC 1.14.13.-), no gene assigned.
- S-Adenosyl-L-methionine + 2-Octaprenyl-3-methyl-5-hydroxy-6-methoxy-1,4-benzoquinone -> S-Adenosyl-homocysteine + H+ + Ubiquinone-8 in the cytosol. 3-demethylubiquinone-9 3-o-methyltransferase (EC 2.1.1.64), no gene assigned.
- 4-Hydroxybenzoate + Farnesylfarnesylgeraniol -> PPi + H+ + 3-Octaprenyl-4-hydroxybenzoate in the cytosol. all-trans-octaprenyl-diphosphate:4-hydroxybenzoate 3-octaprenyltransferase (EC 2.5.1.-, 2.5.1.39), no gene assigned.
- H+ + 3-Octaprenyl-4-hydroxybenzoate -> CO2 + 2-Octaprenylphenol in the cytosol. 3-octaprenyl-4-hydroxybenzoate carboxy-lyase (EC 4.1.1.-), no gene assigned.
- S-Adenosyl-L-methionine + 2-Octaprenyl-6-hydroxyphenol -> S-Adenosyl-homocysteine + H+ + 2-Octaprenyl-6-methoxyphenol in the cytosol. S-adenosyl-L-methionine:3-(all-trans-octaprenyl)benzene-1,2-diol 2-O-methyltransferase (EC 2.1.1.222), no gene assigned.

Genes: 1423768_._3_._peg_._1068, 1423768_._3_._peg_._19